One subsystem of GCA_000297775.1 (dienerlab/2026_strain_course), a genome-scale metabolic model of an organism or community that the file does not name: 6 reactions and 2 genes.

1. L-Glutamate 5-semialdehyde:NAD+ oxidoreductase, EC 1.2.1.88
   H2O + NAD + L-Glutamate5-semialdehyde => 2 H+ + NADH + L-Glutamate  (cytosol)
   Genes: JH815515_1_68 or JH815516_1_188

2. (S)-1-pyrroline-5-carboxylate:NAD+ oxidoreductase, EC 1.2.1.88
   2 H2O + NAD + 1-Pyrroline-5-carboxylate => H+ + NADH + L-Glutamate  (cytosol)
   Genes: JH815515_1_68 or JH815516_1_188

3. (S)-1-pyrroline-5-carboxylate:NADP+ oxidoreductase, EC 1.2.1.88
   2 H2O + NADP + 1-Pyrroline-5-carboxylate => H+ + NADPH + L-Glutamate  (cytosol)
   Genes: JH815515_1_68 or JH815516_1_188

4. L-1-Pyrroline-3-hydroxy-5-carboxylate:NAD+ oxidoreductase, EC 1.2.1.88
   2 H2O + NAD + 3-Hydroxy-L-1-pyrroline-5-carboxylate <=> H+ + NADH + 4-Hydroxy-L-glutamate  (cytosol)
   Genes: JH815515_1_68 or JH815516_1_188

5. L-1-Pyrroline-3-hydroxy-5-carboxylate:NADP+ oxidoreductase, EC 1.2.1.88
   2 H2O + NADP + 3-Hydroxy-L-1-pyrroline-5-carboxylate <=> H+ + NADPH + 4-Hydroxy-L-glutamate  (cytosol)
   Genes: JH815515_1_68 or JH815516_1_188

6. L-erythro-4-Hydroxyglutamate:NAD+ oxidoreductase, EC 1.2.1.88
   2 H+ + NADH + 4-Hydroxy-L-glutamate <=> H2O + NAD + L-4-Hydroxyglutamatesemialdehyde  (cytosol)
   Genes: JH815515_1_68 or JH815516_1_188

Genes: JH815515_1_68, JH815516_1_188

Subsystem: L-proline degradation I